One subsystem of Test_Vnatri (27410/group-assignment-2021-Group-69420-lycopene-production-in-S.cerevisiae), a genome-scale metabolic model of an organism or community that the file does not name: 5 reactions and 5 genes.
The model file names no subsystems; reactions are grouped by the subsystem or pathway that their identifiers have in BiGG, VMH, KEGG or MetaCyc, so a group may be only a fragment of its pathway.

reaction | equation | compartment | EC | gene rule | PMID
L-alanine dehydrogenase | L-Alanine + H2O + Nicotinamide adenine dinucleotide => H+ + Nicotinamide adenine dinucleotide - reduced + Ammonium + Pyruvate | cytosol | 1.4.1.1 | WP_014231457.1 | -
Carboxyspermidine dehydrogenase | L-Aspartate 4-semialdehyde + H+ + Nicotinamide adenine dinucleotide phosphate - reduced + Putrescine => H2O + Nicotinamide adenine dinucleotide phosphate + Carboxyspermidine | cytosol | 1.5.1.43 | WP_014232392.1 | -
Carboxynorspermidine decarboxylase | H+ + Carboxyspermidine => CO2 + Spermidine | cytosol | 4.1.1.96 | WP_014232391.1 | -
Ornithine transacetylase | N2-Acetyl-L-ornithine + L-Glutamate <=> N-Acetyl-L-glutamate + Ornithine | cytosol | 2.3.1.35 | WP_020333656.1 | -
Phenylacetate-CoA ligase (hydroxyphenylacetate) | ATP + Coenzyme A + 4-Hydroxyphenylacetate => AMP + Diphosphate + 4 Hydroxyphenylacetyl CoA C29H42N7O18P3S | cytosol | 6.2.1.- | WP_020333764.1 | -

Subsystem: Amino Acid Metabolism